# De Novo Triacylglycerol Biosynthesis TG(22:1(13Z)/18:3(6Z,9Z,12Z)/22:2(13Z,16Z)) (PW157819)

Organism: Bos taurus
Category: Metabolic
Propagated by homology from PW024503

## Summary
A triglyceride (TG, triacylglycerol, TAG, or triacylglyceride) is an ester derived from glycerol and three fatty acids. Triglycerides are the main constituents of body fat in humans and other animals, as well as vegetable fat. They are also present in the blood to enable the bidirectional transference of adipose fat and blood glucose from the liver, and are a major component of human skin oils. (Wikipedia) De novo biosynthesis of triglycerides is also known as the phosphatidic acid pathway, and it is mainly associated with the liver and adipose tissue. All membrane-localized enzymes are coloured dark green in the image. First, dihydroxyacetone phosphate (or glycerone phosphate) from glycolysis is used by the cytosolic enzyme glycerol-3-phosphate dehydrogenase [NAD(+)] to synthesize sn-glycerol 3-phosphate. Second, the mitochondrial outer membrane enzyme glycerol-3-phosphate acyltransferase esterifies an acyl-group to the sn-1 position of sn-glycerol 3-phosphate to form 1-acyl-sn-glycerol 3-phosphate (lysophosphatidic acid or LPA). The next three steps are localized to the endoplasmic reticulum membrane. The enzyme 1-acyl-sn-glycerol-3-phosphate acyltransferase converts LPA into phosphatidic acid (1,2-diacyl-sn-glycerol 3-phosphate) by esterifying an acyl-group to the sn-2 position of the glycerol backbone. Next, magnesium-dependent phosphatidate phosphatase catalyzes the conversion of phosphatidic acid into diacylglycerol. Last, the enzyme diacylglycerol O-acyltransferase synthesizes triacylglycerol from diacylglycerol and a fatty acyl-CoA.

## Reactions among these elements
1. Dihydroxyacetone phosphate + NADH => Glycerol 3-phosphate + NAD; catalyst: Glycerol-3-phosphate dehydrogenase [NAD(+)], cytoplasmic (GPD1)
2. Erucoyl-CoA + Glycerol 3-phosphate => Coenzyme A + LysoPA(22:1(13Z)/0:0); catalyst: Glycerol-3-phosphate acyltransferase (GNPAT)
3. LysoPA(22:1(13Z)/0:0) + γ-Linolenoyl-CoA => Coenzyme A + PA(22:1(13Z)/18:3(6Z,9Z,12Z)); catalyst: 1-Acyl-sn-glycerol-3-phosphate acyltransferase
4. PA(22:1(13Z)/18:3(6Z,9Z,12Z)) + Water => DG(22:1(13Z)/18:3(6Z,9Z,12Z)/0:0) + Phosphate; catalyst: Phosphatidate phosphatase
5. DG(22:1(13Z)/18:3(6Z,9Z,12Z)/0:0) + Docosadienoyl-CoA => TG(22:1(13Z)/18:3(6Z,9Z,12Z)/22:2(13Z,16Z)) + Coenzyme A; catalyst: Diacylglycerol O-acyltransferase

## Proteins
Glycerol-3-phosphate dehydrogenase [NAD(+)], cytoplasmic (GPD1, Q5EA88)

## Metabolites
Coenzyme A; DG(22:1(13Z)/18:3(6Z,9Z,12Z)/0:0); Dihydroxyacetone phosphate; Docosadienoyl-CoA; Erucoyl-CoA; Glycerol 3-phosphate; Hydrogen Ion; LysoPA(22:1(13Z)/0:0); NAD; NADH; PA(22:1(13Z)/18:3(6Z,9Z,12Z)); Phosphate; TG(22:1(13Z)/18:3(6Z,9Z,12Z)/22:2(13Z,16Z)); Water; γ-Linolenoyl-CoA